blankName (saracardoso/Metabolic_Models): Transport reactions (part 4 of 21)
Organism: Homo sapiens
4034 reactions and 586 genes.

481. MAR06018
   L-lactate [cytosol] + pyruvate [extracellular] -> L-lactate [extracellular] + pyruvate [cytosol]
   Genes: SLC16A8 or SLC16A6 or SLC16A7 or SLC16A3 or SLC16A1 or SLC16A4 or SLC16A5
   Evidence: PMID 12739169 Closed in the default model.

482. MAR05998
   H+ [extracellular] + L-lactate [extracellular] -> H+ [cytosol] + L-lactate [cytosol]
   Genes: SLC16A8 or SLC16A6 or SLC16A7 or SLC16A3 or SLC16A1 or SLC16A4 or SLC16A5
   Evidence: PMID 12739169, 18305372 Closed in the default model.

483. MAR06033
   acetate [extracellular] + L-lactate [cytosol] -> acetate [cytosol] + L-lactate [extracellular]
   Genes: SLC16A8 or SLC16A6 or SLC16A7 or SLC16A3 or SLC16A1 or SLC16A4 or SLC16A5
   Evidence: PMID 12739169 Closed in the default model.

484. MAR06032
   acetate [cytosol] + propanoate [extracellular] -> acetate [extracellular] + propanoate [cytosol]
   Genes: SLC16A8 or SLC16A6 or SLC16A7 or SLC16A3 or SLC16A1 or SLC16A4 or SLC16A5
   Evidence: PMID 12739169 Closed in the default model.

485. MAR06036
   (R)-3-hydroxybutanoate [cytosol] + acetate [extracellular] -> (R)-3-hydroxybutanoate [extracellular] + acetate [cytosol]
   Genes: SLC16A8 or SLC16A6 or SLC16A7 or SLC16A3 or SLC16A1 or SLC16A4 or SLC16A5
   Evidence: PMID 12739169 Closed in the default model.

486. MAR06034
   acetate [cytosol] + butyrate [extracellular] -> acetate [extracellular] + butyrate [cytosol]
   Genes: SLC16A8 or SLC16A6 or SLC16A7 or SLC16A3 or SLC16A1 or SLC16A4 or SLC16A5
   Evidence: PMID 12739169 Closed in the default model.

487. MAR06043
   butyrate [cytosol] + propanoate [extracellular] -> butyrate [extracellular] + propanoate [cytosol]
   Genes: SLC16A8 or SLC16A6 or SLC16A7 or SLC16A3 or SLC16A1 or SLC16A4 or SLC16A5
   Evidence: PMID 12739169 Closed in the default model.

488. MAR06048
   butyrate [extracellular] + L-lactate [cytosol] -> butyrate [cytosol] + L-lactate [extracellular]
   Genes: SLC16A8 or SLC16A6 or SLC16A7 or SLC16A3 or SLC16A1 or SLC16A4 or SLC16A5
   Evidence: PMID 12739169 Closed in the default model.

489. MAR06051
   butyrate [cytosol] + retinoate [extracellular] <-> butyrate [extracellular] + retinoate [cytosol]
   Genes: SLC16A8 or SLC16A6 or SLC16A7 or SLC16A3 or SLC16A1 or SLC16A4 or SLC16A5
   Evidence: PMID 12739169

490. Butyrate Transport by Smct1 (MAR09874)
   butyrate [extracellular] + Na+ [extracellular] -> butyrate [cytosol] + Na+ [cytosol]
   Genes: SLC5A8 Closed in the default model.

491. Butyrate Mitochondrial Transport via Proton Symport, Reversible (MAR00097)
   butyrate [cytosol] + H+ [cytosol] -> H+ [mitochondria] + butyrate [mitochondria]
   Genes: SLC16A1 Closed in the default model.

492. Butyrate Transport via Proton Symport, Reversible (MAR11396)
   butyrate [extracellular] + H+ [extracellular] <-> butyrate [cytosol] + H+ [cytosol]
   Genes: SLC16A1
   Evidence: PMID 10510291, 11827462, 12739169, 7835905, 8476015, 9508842, 9649795, 9824713

493. MAR08721
   retinoate [cytosol] -> retinoate [extracellular] Closed in the default model.

494. MAR06013
   2-hydroxybutyrate [cytosol] + retinoate [extracellular] -> 2-hydroxybutyrate [extracellular] + retinoate [cytosol]
   Genes: SLC16A8 or SLC16A6 or SLC16A7 or SLC16A3 or SLC16A1 or SLC16A4 or SLC16A5
   Evidence: PMID 12739169 Closed in the default model.

495. MAR08722
   retinoate [cytosol] -> retinoate [endoplasmic reticulum] Closed in the default model.

496. MAR06035
   acetate [cytosol] + retinoate [extracellular] -> acetate [extracellular] + retinoate [cytosol]
   Genes: SLC16A8 or SLC16A6 or SLC16A7 or SLC16A3 or SLC16A1 or SLC16A4 or SLC16A5
   Evidence: PMID 12739169 Closed in the default model.

497. MAR06044
   propanoate [cytosol] + retinoate [extracellular] -> propanoate [extracellular] + retinoate [cytosol]
   Genes: SLC16A8 or SLC16A6 or SLC16A7 or SLC16A3 or SLC16A1 or SLC16A4 or SLC16A5
   Evidence: PMID 12739169 Closed in the default model.

498. MAR06010
   2-hydroxybutyrate [cytosol] + propanoate [extracellular] -> 2-hydroxybutyrate [extracellular] + propanoate [cytosol]
   Genes: SLC16A8 or SLC16A6 or SLC16A7 or SLC16A3 or SLC16A1 or SLC16A4 or SLC16A5
   Evidence: PMID 12739169 Closed in the default model.

499. MAR06017
   propanoate [cytosol] + pyruvate [extracellular] -> propanoate [extracellular] + pyruvate [cytosol]
   Genes: SLC16A8 or SLC16A6 or SLC16A7 or SLC16A3 or SLC16A1 or SLC16A4 or SLC16A5
   Evidence: PMID 12739169 Closed in the default model.

500. MAR06042
   L-lactate [cytosol] + propanoate [extracellular] -> L-lactate [extracellular] + propanoate [cytosol]
   Genes: SLC16A8 or SLC16A6 or SLC16A7 or SLC16A3 or SLC16A1 or SLC16A4 or SLC16A5
   Evidence: PMID 12739169 Closed in the default model.

501. MAR06011
   2-hydroxybutyrate [cytosol] + L-lactate [extracellular] -> 2-hydroxybutyrate [extracellular] + L-lactate [cytosol]
   Genes: SLC16A8 or SLC16A6 or SLC16A7 or SLC16A3 or SLC16A1 or SLC16A4 or SLC16A5
   Evidence: PMID 12739169 Closed in the default model.

502. MAR06049
   L-lactate [cytosol] + retinoate [extracellular] -> L-lactate [extracellular] + retinoate [cytosol]
   Genes: SLC16A8 or SLC16A6 or SLC16A7 or SLC16A3 or SLC16A1 or SLC16A4 or SLC16A5
   Evidence: PMID 12739169 Closed in the default model.

503. MAR06050
   (R)-3-hydroxybutanoate [cytosol] + L-lactate [extracellular] -> (R)-3-hydroxybutanoate [extracellular] + L-lactate [cytosol]
   Genes: SLC16A8 or SLC16A6 or SLC16A7 or SLC16A3 or SLC16A1 or SLC16A4 or SLC16A5
   Evidence: PMID 12739169 Closed in the default model.

504. MAR09622
   L-lactate [cytosol] + urate [extracellular] -> L-lactate [extracellular] + urate [cytosol]
   Genes: SLC22A12 Closed in the default model.

505. MAR08515
   L-lactate [extracellular] + Na+ [extracellular] -> L-lactate [cytosol] + Na+ [cytosol]
   Genes: SLC5A8 Closed in the default model.

506. MAR05411
   H+ [cytosol] + L-lactate [cytosol] -> H+ [mitochondria] + L-lactate [mitochondria]
   Genes: SLC16A1
   Evidence: PMID 12811560, 18305372 Closed in the default model.

507. MAR03007
   H+ [cytosol] + L-lactate [cytosol] -> H+ [peroxisome] + L-lactate [peroxisome]
   Genes: SLC16A1
   Evidence: PMID 12739169, 18305372 Closed in the default model.

508. Lactate Transport (MAR08977)
   L-lactate [peroxisome] -> L-lactate [cytosol]
   Evidence: PMID 17173541

509. Transport of L-Lactate via Diffusion, Mitochondrial (MAR01485), EC 2.3.1.21
   L-lactate [cytosol] -> L-lactate [mitochondria]
   Genes: AQP9
   Evidence: PMID 12096044, 16126913, 9733774 Closed in the default model.

510. Transport of 15-Keto-Prostaglandin F2A, Lactate Antiport (MAR09964), EC 3.1.1.4
   L-lactate [extracellular] + 15-Keto-Prostaglandin F2A [cytosol] <-> L-lactate [cytosol] + 15-Keto-Prostaglandin F2A [extracellular]
   Evidence: PMID 11997326

511. Transport of 6-Oxo-Prostaglandin F1Alpha, Lactate Antiport (MAR10152)
   6-oxo-prostaglandin F1alpha [cytosol] + L-lactate [extracellular] <-> L-lactate [cytosol] + 6-oxo-prostaglandin F1alpha [extracellular]
   Evidence: PMID 11997326

512. Transport of 15-Deoxy-Pgd2, Antiport with Lactate (MAR10168)
   15-deoxy-PGD2 [cytosol] + L-lactate [extracellular] <-> L-lactate [cytosol] + 15-deoxy-PGD2 [extracellular]
   Evidence: PMID 11997326

513. Transport of Prostaglandin J2, Lactate Antiport (MAR10134)
   L-lactate [extracellular] + prostaglandin J2 [cytosol] -> L-lactate [cytosol] + prostaglandin J2 [extracellular]
   Evidence: PMID 11997326 Closed in the default model.

514. Transport of Prostaglandin J2, Diffusion (MAR10135)
   prostaglandin J2 [cytosol] <-> prostaglandin J2 [extracellular]

515. Transport of Prostaglandin E3, Lactate Antiport (MAR10138)
   L-lactate [extracellular] + prostaglandin E3 [cytosol] -> L-lactate [cytosol] + prostaglandin E3 [extracellular]
   Evidence: PMID 11997326 Closed in the default model.

516. MAR06193
   glutathionyl-leukotriene C4 [cytosol] + HCO3- [cytosol] + prostaglandin E3 [extracellular] -> glutathionyl-leukotriene C4 [extracellular] + HCO3- [extracellular] + prostaglandin E3 [cytosol]
   Genes: SLCO1B1
   Evidence: PMID 14579113, 11076396 Closed in the default model.

517. MAR06269
   prostaglandin E3 [cytosol] -> prostaglandin E3 [extracellular]
   Evidence: PMID 12883891, 12856180, 11023036, 1554704, 18021224, 4553030, 793184, 8725559, 8781017, 12739169 Closed in the default model.

518. MAR06194
   HCO3- [cytosol] + prostaglandin E3 [extracellular] + S-glutathionyl-2-4-dinitrobenzene [cytosol] -> HCO3- [extracellular] + prostaglandin E3 [cytosol] + S-glutathionyl-2-4-dinitrobenzene [extracellular]
   Genes: SLCO1B1
   Evidence: PMID 14579113, 11076396 Closed in the default model.

519. Transport of Prostaglandin E3, Intracellular (MAR10139)
   prostaglandin E3 [nucleus] <-> prostaglandin E3 [cytosol]

520. MAR06195
   HCO3- [cytosol] + prostaglandin E3 [extracellular] + S-glutathionyl-ethacrynic acid [cytosol] -> HCO3- [extracellular] + prostaglandin E3 [cytosol] + S-glutathionyl-ethacrynic acid [extracellular]
   Genes: SLCO1B1
   Evidence: PMID 14579113, 11076396 Closed in the default model.

521. MAR06234
   GSH [cytosol] + HCO3- [cytosol] + prostaglandin E3 [extracellular] -> GSH [extracellular] + HCO3- [extracellular] + prostaglandin E3 [cytosol]
   Genes: SLCO2A1
   Evidence: PMID 11076394, 11076396, 14579113 Closed in the default model.

522. MAR05446
   ATP [cytosol] + H2O [cytosol] + urate [cytosol] -> ADP [cytosol] + H+ [cytosol] + Pi [cytosol] + urate [extracellular]
   Genes: ABCC4
   Evidence: PMID 16586096 Closed in the default model.

523. MAR09198
   urate [extracellular] -> urate [cytosol]
   Genes: SLC2A9 Closed in the default model.

524. Propionate Transport, Diffusion (MAR01641)
   propanoate [cytosol] -> propanoate [mitochondria]
   Evidence: PMID 8135845 Closed in the default model.

525. Propionate Transport by Smct1 (MAR09900)
   Na+ [extracellular] + propanoate [extracellular] <-> Na+ [cytosol] + propanoate [cytosol]
   Genes: SLC5A8

526. MAR06045
   (R)-3-hydroxybutanoate [cytosol] + propanoate [extracellular] -> (R)-3-hydroxybutanoate [extracellular] + propanoate [cytosol]
   Genes: SLC16A8 or SLC16A6 or SLC16A7 or SLC16A3 or SLC16A1 or SLC16A4 or SLC16A5
   Evidence: PMID 12739169 Closed in the default model.

527. Propionate Transport, Diffusion (MAR01640)
   propanoate [extracellular] -> propanoate [cytosol]
   Evidence: PMID 8135845 Closed in the default model.

528. MAR06053
   (R)-3-hydroxybutanoate [cytosol] + retinoate [extracellular] -> (R)-3-hydroxybutanoate [extracellular] + retinoate [cytosol]
   Genes: SLC16A8 or SLC16A6 or SLC16A7 or SLC16A3 or SLC16A1 or SLC16A4 or SLC16A5
   Evidence: PMID 12739169 Closed in the default model.

529. MAR05292
   acetate [cytosol] <-> acetate [mitochondria]
   Genes: SLC16A12 or SLC16A9 or SLC16A13
   Evidence: PMID 11004451, 911815

530. MAR09679
   acetate [peroxisome] <-> acetate [cytosol]

531. MAR08496
   acetate [cytosol] <-> acetate [Golgi apparatus]
   Genes: SLC16A12 or SLC16A9 or SLC16A13

532. Acetate Mitochondrial Transport via Proton Symport (MAR00061), EC 2.1.1.4
   acetate [cytosol] + H+ [cytosol] -> acetate [mitochondria] + H+ [mitochondria]
   Evidence: PMID 10198029, 15755952 Closed in the default model.

533. MAR06168
   HCO3- [cytosol] + prostaglandin A2 [extracellular] + S-glutathionyl-ethacrynic acid [cytosol] -> HCO3- [extracellular] + prostaglandin A2 [cytosol] + S-glutathionyl-ethacrynic acid [extracellular]
   Genes: SLCO1B1
   Evidence: PMID 14579113, 11076396 Closed in the default model.

534. MAR06225
   GSH [cytosol] + HCO3- [cytosol] + prostaglandin A2 [extracellular] -> GSH [extracellular] + HCO3- [extracellular] + prostaglandin A2 [cytosol]
   Genes: SLCO2A1
   Evidence: PMID 11076394, 11076396, 14579113 Closed in the default model.

535. MAR06169
   glutathionyl-leukotriene C4 [cytosol] + HCO3- [cytosol] + prostaglandin B1 [extracellular] -> glutathionyl-leukotriene C4 [extracellular] + HCO3- [extracellular] + prostaglandin B1 [cytosol]
   Genes: SLCO1B1
   Evidence: PMID 14579113, 11076396 Closed in the default model.

536. MAR06261
   prostaglandin B1 [cytosol] -> prostaglandin B1 [extracellular]
   Genes: SLC22A10
   Evidence: PMID 12883891, 12856180, 11023036, 1554704, 18021224, 4553030, 793184, 8725559, 8781017, 12739169 Closed in the default model.

537. MAR06170
   HCO3- [cytosol] + prostaglandin B1 [extracellular] + S-glutathionyl-2-4-dinitrobenzene [cytosol] -> HCO3- [extracellular] + prostaglandin B1 [cytosol] + S-glutathionyl-2-4-dinitrobenzene [extracellular]
   Genes: SLCO1B1
   Evidence: PMID 14579113, 11076396 Closed in the default model.

538. MAR06171
   HCO3- [cytosol] + prostaglandin B1 [extracellular] + S-glutathionyl-ethacrynic acid [cytosol] -> HCO3- [extracellular] + prostaglandin B1 [cytosol] + S-glutathionyl-ethacrynic acid [extracellular]
   Genes: SLCO1B1
   Evidence: PMID 14579113, 11076396 Closed in the default model.

539. MAR06226
   GSH [cytosol] + HCO3- [cytosol] + prostaglandin B1 [extracellular] -> GSH [extracellular] + HCO3- [extracellular] + prostaglandin B1 [cytosol]
   Genes: SLCO2A1
   Evidence: PMID 11076394, 11076396, 14579113 Closed in the default model.

540. MAR06175
   glutathionyl-leukotriene C4 [cytosol] + HCO3- [cytosol] + prostaglandin C1 [extracellular] -> glutathionyl-leukotriene C4 [extracellular] + HCO3- [extracellular] + prostaglandin C1 [cytosol]
   Genes: SLCO1B1
   Evidence: PMID 14579113, 11076396 Closed in the default model.

541. MAR06263
   prostaglandin C1 [cytosol] -> prostaglandin C1 [extracellular]
   Genes: SLC22A10
   Evidence: PMID 12883891, 12856180, 11023036, 1554704, 18021224, 4553030, 793184, 8725559, 8781017, 12739169 Closed in the default model.

542. MAR06176
   HCO3- [cytosol] + prostaglandin C1 [extracellular] + S-glutathionyl-2-4-dinitrobenzene [cytosol] -> HCO3- [extracellular] + prostaglandin C1 [cytosol] + S-glutathionyl-2-4-dinitrobenzene [extracellular]
   Genes: SLCO1B1
   Evidence: PMID 14579113, 11076396 Closed in the default model.

543. MAR06177
   HCO3- [cytosol] + prostaglandin C1 [extracellular] + S-glutathionyl-ethacrynic acid [cytosol] -> HCO3- [extracellular] + prostaglandin C1 [cytosol] + S-glutathionyl-ethacrynic acid [extracellular]
   Genes: SLCO1B1
   Evidence: PMID 14579113, 11076396 Closed in the default model.

544. MAR06228
   GSH [cytosol] + HCO3- [cytosol] + prostaglandin C1 [extracellular] -> GSH [extracellular] + HCO3- [extracellular] + prostaglandin C1 [cytosol]
   Genes: SLCO2A1
   Evidence: PMID 11076394, 11076396, 14579113 Closed in the default model.

545. MAR06178
   glutathionyl-leukotriene C4 [cytosol] + HCO3- [cytosol] + prostaglandin C2 [extracellular] -> glutathionyl-leukotriene C4 [extracellular] + HCO3- [extracellular] + prostaglandin C2 [cytosol]
   Genes: SLCO1B1
   Evidence: PMID 14579113, 11076396 Closed in the default model.

546. MAR06264
   prostaglandin C2 [cytosol] -> prostaglandin C2 [extracellular]
   Genes: SLC22A10
   Evidence: PMID 12883891, 12856180, 11023036, 1554704, 18021224, 4553030, 793184, 8725559, 8781017, 12739169 Closed in the default model.

547. MAR06179
   HCO3- [cytosol] + prostaglandin C2 [extracellular] + S-glutathionyl-2-4-dinitrobenzene [cytosol] -> HCO3- [extracellular] + prostaglandin C2 [cytosol] + S-glutathionyl-2-4-dinitrobenzene [extracellular]
   Genes: SLCO1B1
   Evidence: PMID 14579113, 11076396 Closed in the default model.

548. MAR06180
   HCO3- [cytosol] + prostaglandin C2 [extracellular] + S-glutathionyl-ethacrynic acid [cytosol] -> HCO3- [extracellular] + prostaglandin C2 [cytosol] + S-glutathionyl-ethacrynic acid [extracellular]
   Genes: SLCO1B1
   Evidence: PMID 14579113, 11076396 Closed in the default model.

549. MAR06229
   GSH [cytosol] + HCO3- [cytosol] + prostaglandin C2 [extracellular] -> GSH [extracellular] + HCO3- [extracellular] + prostaglandin C2 [cytosol]
   Genes: SLCO2A1
   Evidence: PMID 11076394, 11076396, 14579113 Closed in the default model.

550. MAR06181
   glutathionyl-leukotriene C4 [cytosol] + HCO3- [cytosol] + prostaglandin D1 [extracellular] -> glutathionyl-leukotriene C4 [extracellular] + HCO3- [extracellular] + prostaglandin D1 [cytosol]
   Genes: SLCO1B1
   Evidence: PMID 14579113, 11076396 Closed in the default model.

551. MAR06265
   prostaglandin D1 [cytosol] -> prostaglandin D1 [extracellular]
   Genes: SLC22A10
   Evidence: PMID 12883891, 12856180, 11023036, 1554704, 18021224, 4553030, 793184, 8725559, 8781017, 12739169 Closed in the default model.

552. MAR06182
   HCO3- [cytosol] + prostaglandin D1 [extracellular] + S-glutathionyl-2-4-dinitrobenzene [cytosol] -> HCO3- [extracellular] + prostaglandin D1 [cytosol] + S-glutathionyl-2-4-dinitrobenzene [extracellular]
   Genes: SLCO1B1
   Evidence: PMID 14579113, 11076396 Closed in the default model.

553. MAR06183
   HCO3- [cytosol] + prostaglandin D1 [extracellular] + S-glutathionyl-ethacrynic acid [cytosol] -> HCO3- [extracellular] + prostaglandin D1 [cytosol] + S-glutathionyl-ethacrynic acid [extracellular]
   Genes: SLCO1B1
   Evidence: PMID 14579113, 11076396 Closed in the default model.

554. MAR06230
   GSH [cytosol] + HCO3- [cytosol] + prostaglandin D1 [extracellular] -> GSH [extracellular] + HCO3- [extracellular] + prostaglandin D1 [cytosol]
   Genes: SLCO2A1
   Evidence: PMID 11076394, 11076396, 14579113 Closed in the default model.

555. MAR06184
   glutathionyl-leukotriene C4 [cytosol] + HCO3- [cytosol] + prostaglandin D2 [extracellular] -> glutathionyl-leukotriene C4 [extracellular] + HCO3- [extracellular] + prostaglandin D2 [cytosol]
   Genes: SLCO1B1
   Evidence: PMID 14579113, 11076396 Closed in the default model.

556. MAR01331
   prostaglandin D2 [cytosol] <-> prostaglandin D2 [endoplasmic reticulum]

557. MAR06187
   glutathionyl-leukotriene C4 [cytosol] + HCO3- [cytosol] + prostaglandin D3 [extracellular] -> glutathionyl-leukotriene C4 [extracellular] + HCO3- [extracellular] + prostaglandin D3 [cytosol]
   Genes: SLCO1B1
   Evidence: PMID 14579113, 11076396 Closed in the default model.

558. MAR06267
   prostaglandin D3 [cytosol] -> prostaglandin D3 [extracellular]
   Genes: SLC22A10
   Evidence: PMID 12883891, 12856180, 11023036, 1554704, 18021224, 4553030, 793184, 8725559, 8781017, 12739169 Closed in the default model.

559. MAR06188
   HCO3- [cytosol] + prostaglandin D3 [extracellular] + S-glutathionyl-2-4-dinitrobenzene [cytosol] -> HCO3- [extracellular] + prostaglandin D3 [cytosol] + S-glutathionyl-2-4-dinitrobenzene [extracellular]
   Genes: SLCO1B1
   Evidence: PMID 14579113, 11076396 Closed in the default model.

560. MAR06189
   HCO3- [cytosol] + prostaglandin D3 [extracellular] + S-glutathionyl-ethacrynic acid [cytosol] -> HCO3- [extracellular] + prostaglandin D3 [cytosol] + S-glutathionyl-ethacrynic acid [extracellular]
   Genes: SLCO1B1
   Evidence: PMID 14579113, 11076396 Closed in the default model.

561. MAR06232
   GSH [cytosol] + HCO3- [cytosol] + prostaglandin D3 [extracellular] -> GSH [extracellular] + HCO3- [extracellular] + prostaglandin D3 [cytosol]
   Genes: SLCO2A1
   Evidence: PMID 11076394, 11076396, 14579113 Closed in the default model.

562. MAR06199
   glutathionyl-leukotriene C4 [cytosol] + HCO3- [cytosol] + prostaglandin F2alpha [extracellular] -> glutathionyl-leukotriene C4 [extracellular] + HCO3- [extracellular] + prostaglandin F2alpha [cytosol]
   Genes: SLCO1B1
   Evidence: PMID 14579113, 11076396 Closed in the default model.

563. MAR06202
   glutathionyl-leukotriene C4 [cytosol] + HCO3- [cytosol] + prostaglandin F2beta [extracellular] -> glutathionyl-leukotriene C4 [extracellular] + HCO3- [extracellular] + prostaglandin F2beta [cytosol]
   Genes: SLCO1B1
   Evidence: PMID 14579113, 11076396 Closed in the default model.

564. MAR06271
   prostaglandin F2beta [cytosol] -> prostaglandin F2beta [extracellular]
   Genes: SLC22A10
   Evidence: PMID 12883891, 12856180, 11023036, 1554704, 18021224, 4553030, 793184, 8725559, 8781017, 12739169 Closed in the default model.

565. MAR06203
   HCO3- [cytosol] + prostaglandin F2beta [extracellular] + S-glutathionyl-2-4-dinitrobenzene [cytosol] -> HCO3- [extracellular] + prostaglandin F2beta [cytosol] + S-glutathionyl-2-4-dinitrobenzene [extracellular]
   Genes: SLCO1B1
   Evidence: PMID 14579113, 11076396 Closed in the default model.

566. MAR06204
   HCO3- [cytosol] + prostaglandin F2beta [extracellular] + S-glutathionyl-ethacrynic acid [cytosol] -> HCO3- [extracellular] + prostaglandin F2beta [cytosol] + S-glutathionyl-ethacrynic acid [extracellular]
   Genes: SLCO1B1
   Evidence: PMID 14579113, 11076396 Closed in the default model.

567. MAR06237
   GSH [cytosol] + HCO3- [cytosol] + prostaglandin F2beta [extracellular] -> GSH [extracellular] + HCO3- [extracellular] + prostaglandin F2beta [cytosol]
   Genes: SLCO2A1
   Evidence: PMID 11076394, 11076396, 14579113 Closed in the default model.

568. MAR06205
   glutathionyl-leukotriene C4 [cytosol] + HCO3- [cytosol] + prostaglandin G2 [extracellular] -> glutathionyl-leukotriene C4 [extracellular] + HCO3- [extracellular] + prostaglandin G2 [cytosol]
   Genes: SLCO1B1
   Evidence: PMID 14579113, 11076396 Closed in the default model.

569. MAR06272
   prostaglandin G2 [cytosol] -> prostaglandin G2 [extracellular]
   Genes: SLC22A10
   Evidence: PMID 12883891, 12856180, 11023036, 1554704, 18021224, 4553030, 793184, 8725559, 8781017, 12739169 Closed in the default model.

570. MAR06206
   HCO3- [cytosol] + prostaglandin G2 [extracellular] + S-glutathionyl-2-4-dinitrobenzene [cytosol] -> HCO3- [extracellular] + prostaglandin G2 [cytosol] + S-glutathionyl-2-4-dinitrobenzene [extracellular]
   Genes: SLCO1B1
   Evidence: PMID 14579113, 11076396 Closed in the default model.

571. MAR01306
   prostaglandin G2 [cytosol] -> prostaglandin G2 [endoplasmic reticulum] Closed in the default model.

572. MAR06207
   HCO3- [cytosol] + prostaglandin G2 [extracellular] + S-glutathionyl-ethacrynic acid [cytosol] -> HCO3- [extracellular] + prostaglandin G2 [cytosol] + S-glutathionyl-ethacrynic acid [extracellular]
   Genes: SLCO1B1
   Evidence: PMID 14579113, 11076396 Closed in the default model.

573. MAR06238
   GSH [cytosol] + HCO3- [cytosol] + prostaglandin G2 [extracellular] -> GSH [extracellular] + HCO3- [extracellular] + prostaglandin G2 [cytosol]
   Genes: SLCO2A1
   Evidence: PMID 11076394, 11076396, 14579113 Closed in the default model.

574. MAR06208
   glutathionyl-leukotriene C4 [cytosol] + HCO3- [cytosol] + prostaglandin H2 [extracellular] -> glutathionyl-leukotriene C4 [extracellular] + HCO3- [extracellular] + prostaglandin H2 [cytosol]
   Genes: SLCO1B1
   Evidence: PMID 14579113, 11076396 Closed in the default model.

575. MAR06273
   prostaglandin H2 [cytosol] -> prostaglandin H2 [extracellular]
   Genes: SLC22A10
   Evidence: PMID 12883891, 12856180, 11023036, 1554704, 18021224, 4553030, 793184, 8725559, 8781017, 12739169 Closed in the default model.

576. MAR06209
   HCO3- [cytosol] + prostaglandin H2 [extracellular] + S-glutathionyl-2-4-dinitrobenzene [cytosol] -> HCO3- [extracellular] + prostaglandin H2 [cytosol] + S-glutathionyl-2-4-dinitrobenzene [extracellular]
   Genes: SLCO1B1
   Evidence: PMID 14579113, 11076396 Closed in the default model.

577. MAR01311
   prostaglandin H2 [cytosol] -> prostaglandin H2 [endoplasmic reticulum] Closed in the default model.

578. MAR06210
   HCO3- [cytosol] + prostaglandin H2 [extracellular] + S-glutathionyl-ethacrynic acid [cytosol] -> HCO3- [extracellular] + prostaglandin H2 [cytosol] + S-glutathionyl-ethacrynic acid [extracellular]
   Genes: SLCO1B1
   Evidence: PMID 14579113, 11076396 Closed in the default model.

579. MAR06239
   GSH [cytosol] + HCO3- [cytosol] + prostaglandin H2 [extracellular] -> GSH [extracellular] + HCO3- [extracellular] + prostaglandin H2 [cytosol]
   Genes: SLCO2A1
   Evidence: PMID 11076394, 11076396, 14579113 Closed in the default model.

580. MAR08936
   HCO3- [cytosol] + prostaglandin H2 [extracellular] -> HCO3- [extracellular] + prostaglandin H2 [cytosol]
   Genes: SLCO2A1 Closed in the default model.

581. MAR06211
   glutathionyl-leukotriene C4 [cytosol] + HCO3- [cytosol] + prostaglandin I2 [extracellular] -> glutathionyl-leukotriene C4 [extracellular] + HCO3- [extracellular] + prostaglandin I2 [cytosol]
   Genes: SLCO1B1
   Evidence: PMID 14579113, 11076396 Closed in the default model.

582. MAR06274
   prostaglandin I2 [cytosol] -> prostaglandin I2 [extracellular]
   Genes: SLC22A10
   Evidence: PMID 12883891, 12856180, 11023036, 1554704, 18021224, 4553030, 793184, 8725559, 8781017, 12739169 Closed in the default model.

583. MAR06212
   HCO3- [cytosol] + prostaglandin I2 [extracellular] + S-glutathionyl-2-4-dinitrobenzene [cytosol] -> HCO3- [extracellular] + prostaglandin I2 [cytosol] + S-glutathionyl-2-4-dinitrobenzene [extracellular]
   Genes: SLCO1B1
   Evidence: PMID 14579113, 11076396 Closed in the default model.

584. MAR01309
   prostaglandin I2 [cytosol] -> prostaglandin I2 [endoplasmic reticulum] Closed in the default model.

585. Formation of Prostaglandin I2 (MAR10395)
   prostaglandin I2 -> 15-Keto-Prostaglandin F2A  (cytosol)
   Evidence: PMID 21962087 Closed in the default model.

586. MAR06213
   HCO3- [cytosol] + prostaglandin I2 [extracellular] + S-glutathionyl-ethacrynic acid [cytosol] -> HCO3- [extracellular] + prostaglandin I2 [cytosol] + S-glutathionyl-ethacrynic acid [extracellular]
   Genes: SLCO1B1
   Evidence: PMID 14579113, 11076396 Closed in the default model.

587. MAR06240
   GSH [cytosol] + HCO3- [cytosol] + prostaglandin I2 [extracellular] -> GSH [extracellular] + HCO3- [extracellular] + prostaglandin I2 [cytosol]
   Genes: SLCO2A1
   Evidence: PMID 11076394, 11076396, 14579113 Closed in the default model.

588. MAR08937
   HCO3- [cytosol] + prostaglandin I2 [extracellular] -> HCO3- [extracellular] + prostaglandin I2 [cytosol] Closed in the default model.

589. Resistance-Nodulation-Cell Division (Rnd) Tcdb:2.A.60.1.14 (MAR02390)
   glutathionyl-leukotriene C4 [cytosol] + HCO3- [cytosol] + Chenodeoxycholate [extracellular] -> glutathionyl-leukotriene C4 [extracellular] + HCO3- [extracellular] + Chenodeoxycholate [cytosol]
   Genes: SLCO1A2
   Evidence: PMID 11076394, 11076396, 14579113 Closed in the default model.

590. ATP-Binding Cassette (ABC) Tcdb:3.A.1.208.2 (MAR02276)
   ATP [cytosol] + H2O [cytosol] + Chenodeoxycholate [cytosol] -> ADP [cytosol] + H+ [cytosol] + Pi [cytosol] + Chenodeoxycholate [extracellular]
   Genes: ABCC2
   Evidence: PMID 14716480, 15209530, 15297262 Closed in the default model.

591. Glycoside-Pentoside-Hexuronide (Gph):Cation Symporter Tcdb:2.A.28.1.1 (MAR02384)
   2 Na+ [extracellular] + Chenodeoxycholate [extracellular] -> 2 Na+ [cytosol] + Chenodeoxycholate [cytosol]
   Genes: SLC10A1
   Evidence: PMID 11076396, 11819755, 17404808, 6384004

592. Facilitated Diffusion (MAR02277)
   Chenodeoxycholate [cytosol] -> Chenodeoxycholate [endoplasmic reticulum]
   Evidence: PMID 15975683 Closed in the default model.

593. Formation of Sulfochenodeoxycholate (MAR10447)
   PAPS + Chenodeoxycholate -> H+ + PAP + sulfochenodeoxycholate  (cytosol)
   Genes: SULT2A1
   Evidence: PMID 19131563, 16949895 Closed in the default model.

594. Resistance-Nodulation-Cell Division (Rnd) Tcdb:2.A.60.1.14 (MAR02392)
   HCO3- [cytosol] + S-glutathionyl-2-4-dinitrobenzene [cytosol] + Chenodeoxycholate [extracellular] -> HCO3- [extracellular] + S-glutathionyl-2-4-dinitrobenzene [extracellular] + Chenodeoxycholate [cytosol]
   Genes: SLCO1A2
   Evidence: PMID 11076394, 11076396, 14579113 Closed in the default model.

595. Resistance-Nodulation-Cell Division (Rnd) Tcdb:2.A.60.1.14 (MAR02394)
   HCO3- [cytosol] + S-glutathionyl-ethacrynic acid [cytosol] + Chenodeoxycholate [extracellular] -> HCO3- [extracellular] + S-glutathionyl-ethacrynic acid [extracellular] + Chenodeoxycholate [cytosol]
   Genes: SLCO1A2
   Evidence: PMID 11076394, 11076396, 14579113 Closed in the default model.

596. Resistance-Nodulation-Cell Division (Rnd) Tcdb:2.A.60.1.5 (MAR02396)
   glutathionyl-leukotriene C4 [cytosol] + HCO3- [cytosol] + 10-HETE [extracellular] -> 10-HETE [cytosol] + glutathionyl-leukotriene C4 [extracellular] + HCO3- [extracellular]
   Genes: SLCO1B1
   Evidence: PMID 11076396, 14579113 Closed in the default model.

597. Transport of W-Hydroxyl Arachidonic Acid, Active Transport (MAR10409)
   10-HETE [cytosol] + ATP [cytosol] + H2O [cytosol] -> ADP [cytosol] + H+ [cytosol] + Pi [cytosol] + 10-HETE [extracellular]
   Evidence: PMID 24653705, 9831619, 5555776, 23104810 Closed in the default model.

598. Resistance-Nodulation-Cell Division (Rnd) Tcdb:2.A.60.1.5 (MAR02398)
   HCO3- [cytosol] + S-glutathionyl-2-4-dinitrobenzene [cytosol] + 10-HETE [extracellular] -> 10-HETE [cytosol] + HCO3- [extracellular] + S-glutathionyl-2-4-dinitrobenzene [extracellular]
   Genes: SLCO1B1
   Evidence: PMID 11076396, 14579113 Closed in the default model.

599. Transport of W-Hydroxyl Arachidonic Acid, Diffusion (MAR10410)
   10-HETE [cytosol] -> 10-HETE [extracellular] Closed in the default model.

600. Resistance-Nodulation-Cell Division (Rnd) Tcdb:2.A.60.1.5 (MAR02400)
   HCO3- [cytosol] + S-glutathionyl-ethacrynic acid [cytosol] + 10-HETE [extracellular] -> 10-HETE [cytosol] + HCO3- [extracellular] + S-glutathionyl-ethacrynic acid [extracellular]
   Genes: SLCO1B1
   Evidence: PMID 11076396, 14579113 Closed in the default model.

601. Resistance-Nodulation-Cell Division (Rnd) Tcdb:2.A.60.1.2 (MAR02402)
   GSH [cytosol] + HCO3- [cytosol] + 10-HETE [extracellular] -> 10-HETE [cytosol] + GSH [extracellular] + HCO3- [extracellular]
   Genes: SLCO2A1
   Evidence: PMID 11076394, 11076396, 14579113 Closed in the default model.

602. Organic Anion Transporter 5 Utilized Transport (MAR02404)
   10-HETE [extracellular] -> 10-HETE [cytosol]
   Genes: SLC22A10
   Evidence: PMID 11023036, 12739169, 12856180, 12883891, 1554704, 18021224, 4553030, 793184, 8725559, 8781017 Closed in the default model.

603. MAR06251
   LTD4 [cytosol] -> LTD4 [extracellular]
   Evidence: PMID 12883891, 12856180, 11023036, 1554704, 18021224, 4553030, 793184, 8725559, 8781017, 12739169 Closed in the default model.

604. MAR06140
   HCO3- [cytosol] + LTD4 [extracellular] + S-glutathionyl-2-4-dinitrobenzene [cytosol] -> HCO3- [extracellular] + LTD4 [cytosol] + S-glutathionyl-2-4-dinitrobenzene [extracellular]
   Genes: SLCO1B1
   Evidence: PMID 14579113, 11076396 Closed in the default model.

605. MAR08553
   LTD4 [cytosol] <-> LTD4 [endoplasmic reticulum]

606. MAR06141
   HCO3- [cytosol] + LTD4 [extracellular] + S-glutathionyl-ethacrynic acid [cytosol] -> HCO3- [extracellular] + LTD4 [cytosol] + S-glutathionyl-ethacrynic acid [extracellular]
   Genes: SLCO1B1
   Evidence: PMID 14579113, 11076396 Closed in the default model.

607. MAR06219
   GSH [cytosol] + HCO3- [cytosol] + LTD4 [extracellular] -> GSH [extracellular] + HCO3- [extracellular] + LTD4 [cytosol]
   Genes: SLCO2A1
   Evidence: PMID 11076394, 11076396, 14579113 Closed in the default model.

608. MAR06135
   dehydroepiandrosterone sulfate [extracellular] + HCO3- [cytosol] + S-glutathionyl-ethacrynic acid [cytosol] -> dehydroepiandrosterone sulfate [cytosol] + HCO3- [extracellular] + S-glutathionyl-ethacrynic acid [extracellular]
   Genes: SLCO1B1
   Evidence: PMID 14579113, 11076396 Closed in the default model.

609. MAR06249
   dehydroepiandrosterone sulfate [extracellular] -> dehydroepiandrosterone sulfate [cytosol]
   Genes: ABCC11 or SLCO2B1
   Evidence: PMID 12883891, 12856180, 11023036, 1554704, 18021224, 4553030, 793184, 8725559, 8781017, 12739169 Closed in the default model.

610. MAR08847
   dehydroepiandrosterone sulfate [extracellular] + HCO3- [cytosol] -> dehydroepiandrosterone sulfate [cytosol] + HCO3- [extracellular]
   Genes: SLCO1A2 or SLCO1B3 or SLCO1B1 or SLCO2B1 Closed in the default model.

611. MAR06125
   arachidonate [extracellular] + HCO3- [cytosol] + S-glutathionyl-ethacrynic acid [cytosol] -> arachidonate [cytosol] + HCO3- [extracellular] + S-glutathionyl-ethacrynic acid [extracellular]
   Genes: SLCO1B1
   Evidence: PMID 14579113, 11076396 Closed in the default model.

612. MAR06218
   arachidonate [extracellular] + GSH [cytosol] + HCO3- [cytosol] -> arachidonate [cytosol] + GSH [extracellular] + HCO3- [extracellular]
   Genes: SLCO2A1
   Evidence: PMID 11076394, 11076396, 14579113 Closed in the default model.

613. MAR08943, EC 6.2.1.-
   arachidonate [extracellular] + Na+ [extracellular] -> arachidonate [cytosol] + Na+ [cytosol]
   Genes: SLC27A6 or SLC27A1 or SLC27A3 or SLC27A4 Closed in the default model.

614. Arachidonate (N-C18:1) Transport by FATP (MAR09870)
   arachidonate [extracellular] + ATP [cytosol] + CoA [cytosol] -> AMP [cytosol] + arachidonyl-CoA [cytosol] + PPi [cytosol]
   Genes: SLC27A1 or SLC27A4 Closed in the default model.

615. MAR03014
   arachidonyl-CoA [cytosol] + ATP [cytosol] + H2O [cytosol] -> ADP [cytosol] + arachidonyl-CoA [peroxisome] + H+ [cytosol] + Pi [cytosol]
   Genes: IDH3G or PDZD4 or ABCD1 or SLC6A8 or PNCK or DUSP9 or SSR4 or SRPK3 or BCAP31 or PLXNB3 or L1CAM
   Evidence: PMID 18619829 Closed in the default model.

616. Fatty Acid Intracellular Transport (MAR00077), EC 2.3.1.21
   arachidonyl-CoA [cytosol] -> arachidonyl-CoA [peroxisome] Closed in the default model.

617. MAR04868
   malate [cytosol] + sulfite [mitochondria] -> malate [mitochondria] + sulfite [cytosol]
   Genes: SLC25A10
   Evidence: PMID 14598172, 10585886, 4424886, 4441366, 5099217, 8329439 Closed in the default model.

618. MAR06522
   malate [cytosol] + thiosulfate [mitochondria] -> malate [mitochondria] + thiosulfate [cytosol]
   Genes: SLC25A10 Closed in the default model.

619. Transport Reaction for Malate (MAR08980)
   malate [peroxisome] <-> malate [cytosol]
   Evidence: PMID 17173541

620. Transport of L-Malate (MAR09030)
   malate [extracellular] <-> malate [cytosol]

621. Mitochondrial Carrier (Mc) Tcdb:2.A.29.7.2 (MAR02303)
   AKG [cytosol] + isocitrate [mitochondria] -> AKG [mitochondria] + isocitrate [cytosol]
   Genes: SLC25A1
   Evidence: PMID 14598172, 16919238, 17173541, 18406340, 8132483 Closed in the default model.

622. Transport of Kynurenic Acid (MAR09576)
   AKG [cytosol] + 4-hydroxy-2-quinolinecarboxylic acid [extracellular] -> 4-hydroxy-2-quinolinecarboxylic acid [cytosol] + AKG [extracellular]
   Genes: SLC22A8 or SLC22A6 Closed in the default model.

623. Transport of Kynurenic Acid (MAR09589)
   4-hydroxy-2-quinolinecarboxylic acid [extracellular] <-> 4-hydroxy-2-quinolinecarboxylic acid [cytosol]

624. Transport by Oat1/Oat3 into Extracellular Space (MAR11811)
   AKG [cytosol] + 5-hydroxytryptophol [extracellular] <-> 5-hydroxytryptophol [cytosol] + AKG [extracellular]
   Genes: SLC22A8 or SLC22A6
   Evidence: PMID 14737013

625. Transport of L-2-Aminoadipate (MAR09832)
   L-2-aminoadipate [extracellular] <-> L-2-aminoadipate [cytosol]

626. Transport of Folate (MAR06893)
   folate [extracellular] + H+ [extracellular] -> folate [cytosol] + H+ [cytosol]
   Genes: SLC46A1
   Evidence: PMID 19762432 Closed in the default model.

627. Folate Transport by OATP (MAR09885)
   folate [extracellular] + HCO3- [cytosol] -> folate [cytosol] + HCO3- [extracellular]
   Genes: SLCO1A2 or SLCO1B1 Closed in the default model.

628. Transport of Trans-4-Coumarate, Extracellular (MAR11756)
   4-coumarate [cytosol] + hydroxide [extracellular] <-> hydroxide [cytosol] + 4-coumarate [extracellular]
   Genes: SLC22A11
   Evidence: PMID 21538853, 17229912

629. Transport by Rfc into Extracellular Space (MAR11805)
   hydroxide [cytosol] + 5,10-methylene-THF [extracellular] -> 5,10-methylene-THF [cytosol] + hydroxide [extracellular]
   Genes: SLC19A1
   Evidence: PMID 12852262 Closed in the default model.

630. MAR03950
   5,10-methylene-THF [cytosol] <-> 5,10-methylene-THF [mitochondria]

631. Transport by ABCa11 into Extracellular Space (MAR11809)
   5,10-methylene-THF [cytosol] + ATP [cytosol] + H2O [cytosol] -> ADP [cytosol] + H+ [cytosol] + Pi [cytosol] + 5,10-methylene-THF [extracellular]
   Genes: ABCB4 or ABCC2 or ABCC1 or ABCC5 or ABCG2 or ABCC11 or ABCC4
   Evidence: PMID 21568705 Closed in the default model.

632. Transport by Pcet into Extracellular Space (MAR11787)
   H+ [extracellular] + 5,10-methylene-THF [extracellular] -> 5,10-methylene-THF [cytosol] + H+ [cytosol]
   Genes: SLC46A1
   Evidence: PMID 24653705, 23609145 Closed in the default model.

633. Transport by Folr into Extracellular Space (MAR11800), EC 3.6.3.44
   5,10-methylene-THF [extracellular] -> 5,10-methylene-THF [cytosol]
   Genes: FOLR1 or FOLR3 or FOLR2
   Evidence: PMID 21568705

634. MAR07685
   hydroxide [extracellular] + THF [cytosol] -> hydroxide [cytosol] + THF [extracellular]
   Genes: SLC19A1
   Evidence: PMID 9602167 Closed in the default model.

635. Tetrahydrofolate Transport via Anion Antiport (MAR01780)
   H2O [cytosol] + THF [extracellular] <-> H2O [extracellular] + THF [cytosol]
   Genes: SLC19A1
   Evidence: PMID 11375437, 14770311

636. MAR03952
   THF [cytosol] <-> THF [mitochondria]

637. MAR08134
   THF [cytosol] <-> THF [lysosome]

638. MAR07687
   3 hydroxide [extracellular] + thiamin-PPP [cytosol] -> 3 hydroxide [cytosol] + thiamin-PPP [extracellular]
   Genes: SLC19A1
   Evidence: PMID 9602167 Closed in the default model.

639. MAR06524
   chloride [extracellular] + Na+ [extracellular] -> chloride [cytosol] + Na+ [cytosol]
   Genes: SLC12A3 Closed in the default model.

640. MAR06525
   chloride [extracellular] + HCO3- [cytosol] -> chloride [cytosol] + HCO3- [extracellular]
   Genes: SLC4A1 or CELSR3 or SLC26A4 or SLC26A3 or SLC4A9 or SLC4A3 or SLC4A2 Closed in the default model.

641. MAR06526
   2 chloride [extracellular] + Na+ [extracellular] + NH4+ [extracellular] -> 2 chloride [cytosol] + Na+ [cytosol] + NH4+ [cytosol]
   Genes: SLC12A2 or SLC12A1

642. MAR06527
   chloride [extracellular] + NH4+ [extracellular] -> chloride [cytosol] + NH4+ [cytosol]
   Genes: SLC12A7 or SLC12A4 or SLC12A6 Closed in the default model.